One subsystem of Skeletal Muscle ['T3(81385)'] (ACabbia/tissueModels-distance), a genome-scale metabolic model of an organism or community that the file does not name: 11 reactions and 10 genes.
The model file names no subsystems; reactions are grouped by the subsystem or pathway that their identifiers have in BiGG, VMH, KEGG or MetaCyc, so a group may be only a fragment of its pathway.

1. alpha-fucosidase, lysosomal
   H2O + PA6 → L-fucose + de-Fuc form of PA6  (lysosome)
   Genes: HGNC:4006

2. glycosylasparaginase, lysosomal
   H2O + de-Fuc form of PA6 → protein-linked asparagine residue (N-glycosylation site) + de-Fuc form of PA6 (w/o peptide linkage)  (lysosome)
   Genes: HGNC:318

3. endo-beta-N-acetylglucosaminidase, lysosomal
   H2O + de-Fuc form of PA6 (w/o peptide linkage) → aldehydo-N-acetyl-D-glucosamine + de-Fuc, reducing GlcNAc removed form of PA6 (w/o peptide linkage)  (lysosome)

4. sialidase, lysosomal
   2 H2O + de-Fuc, reducing GlcNAc removed form of PA6 (w/o peptide linkage) → 2 N-acetylneuraminate + de-Fuc, reducing GlcNAc removed, de-Sia form of PA6 (w/o peptide linkage)  (lysosome)
   Genes: HGNC:4122 and HGNC:4298 and HGNC:7758 and HGNC:9251

5. beta-galactosidase, lysosomal
   2 H2O + de-Fuc, reducing GlcNAc removed, de-Sia form of PA6 (w/o peptide linkage) → 2 D-galactose + de-Fuc, reducing GlcNAc removed, de-Sia, de-Gal form of PA6 (w/o peptide linkage)  (lysosome)
   Genes: (HGNC:4122 and HGNC:4298 and HGNC:7758 and HGNC:9251) or (HGNC:4298 and HGNC:9251)

6. beta-N-acetylhexosaminidase, lysosomal
   2 H2O + de-Fuc, reducing GlcNAc removed, de-Sia, de-Gal form of PA6 (w/o peptide linkage) → 2 aldehydo-N-acetyl-D-glucosamine + (alpha-D-mannosyl)2-beta-D-mannosyl-N-acetylglucosamine  (lysosome)
   Genes: (HGNC:4878 and HGNC:4879) or HGNC:4878 or HGNC:4879

7. alpha-mannosidase, lysosomal
   2 H2O + (alpha-D-mannosyl)2-beta-D-mannosyl-N-acetylglucosamine → 2 D-mannose + beta-1,4-mannose-N-acetylglucosamine  (lysosome)
   Genes: HGNC:6826

8. beta-mannosidase, lysosomal
   H2O + beta-1,4-mannose-N-acetylglucosamine → aldehydo-N-acetyl-D-glucosamine + D-mannose  (lysosome)
   Genes: HGNC:6831

9. glycosylasparaginase, lysosomal
   H2O + N-Acetyl-beta-D-glucosaminyl-1,2-alpha-D-mannosyl-1,3-(N-acetyl-beta-D-glucosaminyl-1,2-alpha-D-mannosyl-1,6)-(N-acetyl-beta-D-glucosaminyl-1,4)-beta-D-mannosyl-1,4-N-acetyl-beta-D-glucosaminyl-R → protein-linked asparagine residue (N-glycosylation site) + n2m2nmasn (w/o peptide linkage)  (lysosome)
   Genes: HGNC:318

10. endo-beta-N-acetylglucosaminidase, lysosomal
   H2O + n2m2nmasn (w/o peptide linkage) → aldehydo-N-acetyl-D-glucosamine + reducing GlcNAc removed form of n2m2nmasn (w/o peptide)  (lysosome)

11. beta-N-acetylhexosaminidase, lysosomal
   3 H2O + reducing GlcNAc removed form of n2m2nmasn (w/o peptide) → 3 aldehydo-N-acetyl-D-glucosamine + (alpha-D-mannosyl)2-beta-D-mannosyl-N-acetylglucosamine  (lysosome)
   Genes: (HGNC:4878 and HGNC:4879) or HGNC:4878 or HGNC:4879

Genes: HGNC:6826, HGNC:4878, HGNC:4879, HGNC:6831, HGNC:4006, HGNC:4122, HGNC:4298, HGNC:7758, HGNC:9251, HGNC:318

Subsystem: N-Glycan Degradation